Pathway: Metabolic pathways - Ctenopharyngodon idella (grass carp) (part 8 of 13)
KEGG pathway cide01100
Organism: Ctenopharyngodon idella (grass carp) (Eukaryotes > Animals > Fishes > Cypriniformes)
The steps and any description are KEGG's general ones. This genome's genes are matched to them by orthology.

Further reactions:
- Phosphoenolpyruvate <=> Pyruvate. Nucleoside triphosphate + Pyruvate <=> NDP + Phosphoenolpyruvate (R02320, EC 2.7.1.40). Catalysed by pyruvate kinase: pklr, 127499457, 127499716, pkmb.
- Oxaloacetate <=> L-Aspartate. L-Aspartate + H2O + Oxygen <=> Oxaloacetate + Ammonia + Hydrogen peroxide (R00357, EC 1.4.3.2). Catalysed by L-amino-acid oxidase: il4i1.
- 2-Oxoglutarate <=> Succinyl-CoA. 2-Oxoglutarate + CoA + NAD+ <=> Succinyl-CoA + CO2 + NADH + H+ (R08549, EC 1.2.1.105). Catalysed by 2-oxoglutarate dehydrogenase E1 component: ogdha, ogdhb, ogdhl; dihydrolipoyl dehydrogenase: dldh; 2-oxoglutarate dehydrogenase E2 component (dihydrolipoamide succinyltransferase): dlst.
- D-Glutamate <=> D-Glutamine. D-Glutamine + H2O <=> D-Glutamate + Ammonia (R01579, EC 3.5.1.2). Catalysed by glutaminase: glsl, gls2a, glsb, gls2b, glsa.
- D-Glutamate <=> 5-Oxo-D-proline. D-Glutamate <=> 5-Oxo-D-proline + H2O (R01583, EC 4.2.1.48). Catalysed by D-glutamate cyclase: dglucy (127498091).
- Lanosterol <=> 4,4-Dimethyl-5alpha-cholesta-8,14,24-trien-3beta-ol. Lanosterol + 6 Reduced ferredoxin + 6 H+ + 3 Oxygen <=> 4,4-Dimethyl-5alpha-cholesta-8,14,24-trien-3beta-ol + Formate + 6 Oxidized ferredoxin + 4 H2O (R12323, EC 1.14.15.36). Catalysed by sterol 14alpha-demethylase: cyp51a1.
- Zymosterol <=> 5alpha-Cholesta-7,24-dien-3beta-ol (R04804, EC 5.3.3.5). Catalysed by cholestenol Delta-isomerase: ebp.
- Desmosterol <=> Cholesterol. Cholesterol + NADP+ <=> Desmosterol + H+ + NADPH (R01457, EC 1.3.1.72). Catalysed by Delta24-sterol reductase: dhcr24.
- 7-Dehydrodesmosterol <=> 7-Dehydrocholesterol. 7-Dehydrodesmosterol + NADPH + H+ <=> 7-Dehydrocholesterol + NADP+ (R07507, EC 1.3.1.72). Catalysed by Delta24-sterol reductase: dhcr24.
- Lathosterol <=> 5alpha-Cholesta-7,24-dien-3beta-ol. Lathosterol + NADP+ <=> 5alpha-Cholesta-7,24-dien-3beta-ol + NADPH + H+ (R05703, EC 1.3.1.72). Catalysed by Delta24-sterol reductase: dhcr24.
- 2-Methylpropanoyl-CoA <=> 2-Methylprop-2-enoyl-CoA. 2-Methylpropanoyl-CoA + Acceptor <=> 2-Methylprop-2-enoyl-CoA + Reduced acceptor (R02661, EC 1.3.8.1, 1.3.8.5, 1.3.8.7, 1.3.99.-). Catalysed by butyryl-CoA dehydrogenase: acads; acyl-CoA dehydrogenase: acadm; short-chain 2-methylacyl-CoA dehydrogenase: acadsb; isobutyryl-CoA dehydrogenase: acad8 (127495129).
- 2-Methylprop-2-enoyl-CoA <=> (S)-3-Hydroxyisobutyryl-CoA. 2-Methylprop-2-enoyl-CoA + H2O <=> (S)-3-Hydroxyisobutyryl-CoA (R04224, EC 4.2.1.17). Catalysed by enoyl-CoA hydratase: echs1; enoyl-CoA hydratase / 3-hydroxyacyl-CoA dehydrogenase / 3,2-trans-enoyl-CoA isomerase: ehhadh; enoyl-CoA hydratase / long-chain 3-hydroxyacyl-CoA dehydrogenase: hadhab, hadhaa.
- (S)-3-Hydroxyisobutyryl-CoA <=> (S)-3-Hydroxyisobutyrate. (S)-3-Hydroxyisobutyryl-CoA + H2O <=> CoA + (S)-3-Hydroxyisobutyrate (R05064, EC 3.1.2.4). Catalysed by 3-hydroxyisobutyryl-CoA hydrolase: hibch.
- (S)-Methylmalonate semialdehyde <=> Propanoyl-CoA. (S)-Methylmalonate semialdehyde + CoA + NAD+ <=> Propanoyl-CoA + CO2 + NADH + H+ (R00935, EC 1.2.1.27). Catalysed by malonate-semialdehyde dehydrogenase (acetylating) / methylmalonate-semialdehyde dehydrogenase: aldh6a1.
- (S)-Methylmalonate semialdehyde <=> Methylmalonate. (S)-Methylmalonate semialdehyde + NAD+ + H2O <=> Methylmalonate + NADH + H+ (R03869, EC 1.2.1.3). Catalysed by aldehyde dehydrogenase (NAD+): aldh3a2a, aldh3a1, aldh3a2b, aldh16a1, 127513243; aldehyde dehydrogenase family 9 member A1: aldh9a1b, aldh9a1a.1; aldehyde dehydrogenase family 7 member A1: aldh7a1.
- (S)-Methylmalonate semialdehyde <=> Methylmalonate. Methylmalonate + Hydrogen peroxide <=> (S)-Methylmalonate semialdehyde + Oxygen + H2O (R03871, EC 1.2.3.1). Catalysed by aldehyde oxidase: aox6, aox5.
- (S)-Methylmalonate semialdehyde <=> L-3-Aminoisobutanoate. L-3-Aminoisobutanoate + 2-Oxoglutarate <=> (S)-Methylmalonate semialdehyde + L-Glutamate (R04188, EC 2.6.1.22). Catalysed by 4-aminobutyrate aminotransferase / (S)-3-amino-2-methylpropionate transaminase: abat.
- 2-Methylpropanoyl-CoA <=> [Dihydrolipoyllysine-residue (2-methylpropanoyl)transferase] S-(2-methylpropanoyl)dihydrolipoyllysine. 2-Methylpropanoyl-CoA + Enzyme N6-(dihydrolipoyl)lysine <=> CoA + [Dihydrolipoyllysine-residue (2-methylpropanoyl)transferase] S-(2-methylpropanoyl)dihydrolipoyllysine (R02662, EC 2.3.1.168). Catalysed by 2-oxoisovalerate dehydrogenase E2 component (dihydrolipoyl transacylase): dbt.
- (9Z,12Z,15Z)-Octadecatrienoic acid <=> Phosphatidylcholine. Phosphatidylcholine + H2O <=> 1-Acyl-sn-glycero-3-phosphocholine + (9Z,12Z,15Z)-Octadecatrienoic acid (R07859, EC 3.1.1.4). Catalysed by secretory phospholipase A2: proca1 (127495945), pla2g10 (127509195), pla2g12a (127512029), 127517530, 127517531, pla2g3 (127520664), pla2g12b (127525269); phospholipase B1, membrane-associated: plb1 (127498944); cytosolic phospholipase A2: 127495782, 127498743, pla2g4f.1 (127498856), pla2g4f.2 (127498857), pla2g4ab (127502123), 127512115, 127512273, 127512906, 127512908, 127513086, 127513088, 127513089, 127513090, 127513122, 127513529; calcium-independent phospholipase A2: pla2g6 (127520312); HRAS-like suppressor 3: 127500645, 127525640.
- Phosphatidylcholine <=> Phosphatidate. Phosphatidylcholine + H2O <=> Phosphatidate + Choline (R01310, EC 3.1.4.4). Catalysed by phospholipase D1/2: pld1a (127498660), pld1b (127505849), pld2 (127512353), si:ch211-168k14.2 (127518267); phospholipase D3/4: 127498267, 127498324, pld3 (127499823).
- (9Z,12Z,15Z)-Octadecatrienoic acid <=> Phosphatidylcholine. Phosphatidylcholine + H2O <=> 2-Acyl-sn-glycero-3-phosphocholine + (9Z,12Z,15Z)-Octadecatrienoic acid (R07860, EC 3.1.1.32). Catalysed by HRAS-like suppressor 3: 127500645, 127525640.
- Phenylpyruvate <=> 2-Hydroxyphenylacetate. Phenylpyruvate + Oxygen <=> 2-Hydroxyphenylacetate + CO2 (R01372, EC 1.13.11.27). Catalysed by 4-hydroxyphenylpyruvate dioxygenase: hpda, hpdb.
- Phenylpyruvate <=> 2-Hydroxy-3-phenylpropenoate (R01378, EC 5.3.2.1). Catalysed by phenylpyruvate tautomerase: mif (127494568).
- L-Phenylalanine <=> Phenylpyruvate. L-Phenylalanine + H2O + Oxygen <=> Phenylpyruvate + Ammonia + Hydrogen peroxide (R00689, EC 1.4.3.2). Catalysed by L-amino-acid oxidase: il4i1.
- Phenylacetic acid <=> Phenylacetaldehyde. Phenylacetaldehyde + NAD+ + H2O <=> Phenylacetic acid + NADH + H+ (R02536, EC 1.2.1.5). Catalysed by aldehyde dehydrogenase (NAD(P)+): aldh3b1, aldh3b4.
- Phenylacetic acid <=> Phenylacetaldehyde. Phenylacetaldehyde + NADP+ + H2O <=> Phenylacetic acid + NADPH + H+ (R02537, EC 1.2.1.5). Catalysed by aldehyde dehydrogenase (NAD(P)+): aldh3b1, aldh3b4.
- 3-Fumarylpyruvate <=> Fumarate + Pyruvate. 3-Fumarylpyruvate + H2O <=> Fumarate + Pyruvate (R01085, EC 3.7.1.5). Catalysed by acylpyruvate hydrolase: fahd1 (127509046).
- Gentisate aldehyde <=> 2,5-Dihydroxybenzoate. 2,5-Dihydroxybenzoate + Hydrogen peroxide <=> Gentisate aldehyde + Oxygen + H2O (R02657, EC 1.2.3.1). Catalysed by aldehyde oxidase: aox6, aox5.
- L-Phenylalanine <=> Phenethylamine. L-Phenylalanine <=> Phenethylamine + CO2 (R00699, EC 4.1.1.28). Catalysed by aromatic-L-amino-acid/L-tryptophan decarboxylase: ddc.
- L-Phenylalanine <=> L-Tyrosine. Tetrahydrobiopterin + L-Phenylalanine + Oxygen <=> Dihydrobiopterin + L-Tyrosine + H2O (R01795, EC 1.14.16.1). Catalysed by phenylalanine-4-hydroxylase: pah (127511005).
- L-Tyrosine + 3,4-Dihydroxy-L-phenylalanine <=> Dopaquinone. 3,4-Dihydroxy-L-phenylalanine + L-Tyrosine + Oxygen <=> Dopaquinone + 3,4-Dihydroxy-L-phenylalanine + H2O (R02078, EC 1.14.18.1). Catalysed by tyrosinase: tyr.
- 3-(4-Hydroxyphenyl)pyruvate <=> 2-Hydroxy-3-(4-hydroxyphenyl)propenoate (R03342, EC 5.3.2.1). Catalysed by phenylpyruvate tautomerase: mif.
- 4-Hydroxyphenylacetaldehyde <=> 4-Hydroxyphenylacetate. 4-Hydroxyphenylacetaldehyde + NAD+ + H2O <=> 4-Hydroxyphenylacetate + NADH + H+ (R02695, EC 1.2.1.5). Catalysed by aldehyde dehydrogenase (NAD(P)+): aldh3b1, aldh3b4.
- 4-Hydroxyphenylacetaldehyde <=> 4-Hydroxyphenylacetate. 4-Hydroxyphenylacetaldehyde + NADP+ + H2O <=> 4-Hydroxyphenylacetate + NADPH + H+ (R02697, EC 1.2.1.5). Catalysed by aldehyde dehydrogenase (NAD(P)+): aldh3b1, aldh3b4.
- Mandelonitrile <=> Prunasin. Prunasin + H2O <=> Mandelonitrile + D-Glucose (R02558, EC 3.2.1.21). Catalysed by beta-glucosidase: gba3 (127516256).
- Prunasin <=> Amygdalin. Prunasin + D-Glucose <=> Amygdalin + H2O (R02985, EC 3.2.1.21). Catalysed by beta-glucosidase: gba3.
- Quercetin <=> Isoquercitrin. Isoquercitrin + H2O <=> Quercetin + beta-D-Glucose (R13065, EC 3.2.1.21). Catalysed by beta-glucosidase: gba3.
- 4-Coumaryl alcohol <=> p-Hydroxyphenyl lignin (R04007, EC 1.11.1.7). Catalysed by peroxiredoxin 6: prdx6 (127502694), 127505100.
- Coniferyl alcohol <=> Guaiacyl lignin (R02596, EC 1.11.1.7). Catalysed by peroxiredoxin 6: prdx6, 127505100.
- Sinapyl alcohol <=> Syringyl lignin (R03919, EC 1.11.1.7). Catalysed by peroxiredoxin 6: prdx6, 127505100.
- Citrate <=> beta-Citryl-L-glutamate. ATP + Citrate + L-Glutamate <=> ADP + Orthophosphate + beta-Citryl-L-glutamate (R10677, EC 6.3.1.17). Catalysed by beta-citrylglutamate/N-acetylaspartylglutamate synthase: rimkla (127517732).
- 3-Phospho-D-glyceroyl phosphate <=> 2,3-Bisphospho-D-glycerate (R01662, EC 5.4.2.4). Catalysed by bisphosphoglycerate/phosphoglycerate mutase: bpgm.
- 2,3-Bisphospho-D-glycerate <=> 3-Phospho-D-glycerate. 2,3-Bisphospho-D-glycerate + Protein histidine <=> 3-Phospho-D-glycerate + Protein N(tau)-phospho-L-histidine (R01516, EC 5.4.2.11). Catalysed by bisphosphoglycerate/phosphoglycerate mutase: bpgm.
- 2,3-Bisphospho-D-glycerate <=> 2-Phospho-D-glycerate. 2,3-Bisphospho-D-glycerate + H2O <=> 2-Phospho-D-glycerate + Orthophosphate (R09532, EC 3.1.3.80). Catalysed by multiple inositol-polyphosphate phosphatase / 2,3-bisphosphoglycerate 3-phosphatase: minpp1a (127498494), minpp1b (127523377).
- GTP <=> GMP. GTP + H2O <=> GMP + Diphosphate (R00426, EC 3.6.1.9). Catalysed by ectonucleotide pyrophosphatase/phosphodiesterase family member 1/3: 127500915, enpp1.
- GMP <=> GDP. GDP + H2O <=> GMP + Orthophosphate (R00328, EC 3.6.1.5, 3.6.1.6). Catalysed by apyrase: 127495847, 127495848, entpd3, entpd8, entpd1; ectonucleoside triphosphate diphosphohydrolase 5/6: entpd6 (127498153), entpd5a (127499226); soluble calcium-activated nucleotidase 1: cant1a (127508283), cant1b (127522876); ectonucleoside triphosphate diphosphohydrolase 4: entpd4 (127517504).
- GDP <=> GTP. GTP + H2O <=> GDP + Orthophosphate (R00335, EC 3.6.1.5). Catalysed by apyrase: 127495847, 127495848, entpd3, entpd8, entpd1.
- Guanosine 3'-diphosphate 5'-triphosphate <=> Guanosine 3',5'-bis(diphosphate). Guanosine 3'-diphosphate 5'-triphosphate + H2O <=> Guanosine 3',5'-bis(diphosphate) + Orthophosphate (R03409, EC 3.6.1.11). Catalysed by exopolyphosphatase: prune1 (127497172).
- Guanosine 3',5'-bis(diphosphate) <=> GDP. Guanosine 3',5'-bis(diphosphate) + H2O <=> GDP + Diphosphate (R00336, EC 3.1.7.2). Catalysed by guanosine-3',5'-bis(diphosphate) 3'-pyrophosphohydrolase: hddc3 (127516069).
- GDP <=> GTP. GTP + Pyruvate <=> GDP + Phosphoenolpyruvate (R00430, EC 2.7.1.40). Catalysed by pyruvate kinase: pklr, 127499457, 127499716, pkmb.
- GTP <=> 3',5'-Cyclic GMP. GTP <=> 3',5'-Cyclic GMP + Diphosphate (R00434, EC 4.6.1.1, 4.6.1.2). Catalysed by guanylate cyclase, other: 127494764, 127497771; adenylate cyclase 1: adcy1b (127501836), adcy1a (127502168); adenylate cyclase 2: adcy2a (127497118), adcy2b (127500508); adenylate cyclase 3: adcy3a (127496915), 127501758; adenylate cyclase 5: adcy5 (127518999); adenylate cyclase 6: adcy6b (127504834), adcy6a (127504871); adenylate cyclase 7: adcy7 (127515179); adenylate cyclase 8: adcy8 (127495274), si:ch211-132f19.7 (127499075), si:dkey-206f10.1 (127502320); adenylate cyclase 9: adcy9b (127507826), adcy9a (127520673); guanylate cyclase soluble subunit alpha: gucy1a2 (127495166), gucy1a1 (127512585); guanylate cyclase soluble subunit beta: 127495508, gucy1b1 (127512593), gucy1b2 (127522792); heat-stable enterotoxin receptor: gucy2ca (127509868), gucy2cb (127523429); guanylate cyclase 2D/E: gucy2d (127512352); guanylate cyclase 2F: gucy2f (127495411), gc2 (127515381); atrial natriuretic peptide receptor 1: npr1b (127496695), npr1a (127501219); atrial natriuretic peptide receptor 2: 127505467, npr2 (127512705), 127520401; guanylate cyclase 2G: gucy2g (127524241).
- 3',5'-Cyclic GMP <=> GMP. 3',5'-Cyclic GMP + H2O <=> GMP (R01234, EC 3.1.4.17, 3.1.4.35). Catalysed by rod cGMP-specific 3',5'-cyclic phosphodiesterase subunit alpha: pde6a (127494095); cGMP-inhibited 3',5'-cyclic phosphodiesterase B: pde3b (127515287); dual 3',5'-cyclic-AMP and -GMP phosphodiesterase 11: pde11al (127497889), pde11a (127519016); calcium/calmodulin-dependent 3',5'-cyclic nucleotide phosphodiesterase: pde1cb (127497476), pde1ca (127505939), pde1a (127519313); rod cGMP-specific 3',5'-cyclic phosphodiesterase subunit beta: pde6b (127503672); cone cGMP-specific 3',5'-cyclic phosphodiesterase subunit alpha': pde6c (127523534); retinal rod rhodopsin-sensitive cGMP 3',5'-cyclic phosphodiesterase subunit delta: pde6d (127514586); retinal rod rhodopsin-sensitive cGMP 3',5'-cyclic phosphodiesterase subunit gamma: 127509284, pde6gb (127524210); retinal cone rhodopsin-sensitive cGMP 3',5'-cyclic phosphodiesterase subunit gamma: pde6hb (127508216); high affinity cGMP-specific 3',5'-cyclic phosphodiesterase 9: pde9ac (127495402), pde9ab (127513646), pde9aa (127518701), si:dkey-219c10.4 (127519100); cGMP-specific 3',5'-cyclic phosphodiesterase: pde5aa (127511872), pde5ab (127515755); cGMP-dependent 3',5'-cyclic phosphodiesterase: pde2a (127495843); cAMP and cAMP-inhibited cGMP 3',5'-cyclic phosphodiesterase 10: pde10a (127525250); cGMP-inhibited 3',5'-cyclic phosphodiesterase A: pde3a (127510736).
- Guanine <=> GMP. GMP + Diphosphate <=> Guanine + 5-Phospho-alpha-D-ribose 1-diphosphate (R01229, EC 2.4.2.8). Catalysed by hypoxanthine phosphoribosyltransferase: hprt1l (127506805), hprt1 (127525726).
- Xanthine <=> Xanthosine 5'-phosphate. Xanthosine 5'-phosphate + Diphosphate <=> Xanthine + 5-Phospho-alpha-D-ribose 1-diphosphate (R02142, EC 2.4.2.8). Catalysed by hypoxanthine phosphoribosyltransferase: hprt1l, hprt1.
- Xanthosine 5'-phosphate <=> Xanthosine. Xanthosine 5'-phosphate + H2O <=> Xanthosine + Orthophosphate (R02719, EC 3.1.3.5). Catalysed by 5'-nucleotidase: nt5c1ab, nt5c1aa, nt5c1bb, 127506984, nt5c2l1, nt5c2b, 127523506, nt5c2a, 127525345, 127525522, 127525523; 5'-nucleotidase: nt5e.
- Xanthosine <=> Xanthine. Xanthosine + Orthophosphate <=> Xanthine + alpha-D-Ribose 1-phosphate (R02297, EC 2.4.2.1). Catalysed by purine-nucleoside phosphorylase: pnp5b, pnp4b, pnp6, pnp5a, pnp4a.
- 1,7-Dimethylxanthine <=> 5-Acetylamino-6-formylamino-3-methyluracil (R07940, EC 2.3.1.5). Catalysed by arylamine N-acetyltransferase: zgc:101040 (127499905), 127515493.
- 1,7-Dimethylxanthine <=> 1,7-Dimethyluric acid. 1,7-Dimethylxanthine + Oxygen + H2O <=> 1,7-Dimethyluric acid + Hydrogen peroxide (R07977, EC 1.17.3.2). Catalysed by xanthine dehydrogenase/oxidase: xdh.
- dGTP <=> dGMP. dGTP + H2O <=> dGMP + Diphosphate (R01855, EC 3.6.1.-). Catalysed by XTP/dITP diphosphohydrolase: itpa (127502695).
- Deoxyguanosine <=> dGMP. ATP + Deoxyguanosine <=> ADP + dGMP (R01967, EC 2.7.1.113). Catalysed by deoxycitidine/deoxyadenosine/deoxyguanosine kinase: dck (127503754), zgc:110540 (127504195); deoxyguanosine kinase: dguok (127513249).
- Deoxyguanosine <=> dGMP. dGMP + H2O <=> Deoxyguanosine + Orthophosphate (R01968, EC 3.1.3.5, 3.1.3.89). Catalysed by 5'-nucleotidase: nt5c1ab, nt5c1aa, nt5c1bb, 127506984, nt5c2l1, nt5c2b, 127523506, nt5c2a, 127525345, 127525522, 127525523; 5'-deoxynucleotidase: hddc2 (127502440); 5'-nucleotidase: nt5e.
- Deoxyguanosine <=> Guanine. Deoxyguanosine + Orthophosphate <=> Guanine + 2-Deoxy-D-ribose 1-phosphate (R01969, EC 2.4.2.1). Catalysed by purine-nucleoside phosphorylase: pnp5b, pnp4b, pnp6, pnp5a, pnp4a.
- 5,10-Methylenetetrahydrofolate <=> 5-Methyltetrahydrofolate. 5-Methyltetrahydrofolate + NADP+ <=> 5,10-Methylenetetrahydrofolate + NADPH + H+ (R01224, EC 1.5.1.53). Catalysed by methylenetetrahydrofolate reductase (NADPH): mthfr (127518047).
- Tetrahydrofolate <=> Folinic acid. Folinic acid + L-Glutamate <=> Tetrahydrofolate + N-Formyl-L-glutamate (R03189, EC 2.1.2.5). Catalysed by glutamate formiminotransferase / formiminotetrahydrofolate cyclodeaminase: ftcd.
- Folinic acid <=> 5,10-Methenyltetrahydrofolate. ATP + Folinic acid + H+ <=> ADP + Orthophosphate + 5,10-Methenyltetrahydrofolate (R02301, EC 6.3.3.2). Catalysed by 5-formyltetrahydrofolate cyclo-ligase: mthfs (127516734).
- 5,10-Methenyltetrahydrofolate <=> 5-Formiminotetrahydrofolate. 5-Formiminotetrahydrofolate + H+ <=> 5,10-Methenyltetrahydrofolate + Ammonia (R02302, EC 4.3.1.4). Catalysed by glutamate formiminotransferase / formiminotetrahydrofolate cyclodeaminase: ftcd.
- Tetrahydrofolate <=> 10-Formyltetrahydrofolate. L-Methionyl-tRNA + 10-Formyltetrahydrofolate <=> Tetrahydrofolate + N-Formylmethionyl-tRNA (R03940, EC 2.1.2.9). Catalysed by methionyl-tRNA formyltransferase: mtfmt (127516105).
- Tetrahydrofolate <=> 5,10-Methenyltetrahydrofolate. 5'-Phosphoribosylglycinamide + 5,10-Methenyltetrahydrofolate + H2O <=> 5'-Phosphoribosyl-N-formylglycinamide + Tetrahydrofolate (R04326, EC 2.1.2.2). Catalysed by phosphoribosylamine--glycine ligase / phosphoribosylglycinamide formyltransferase / phosphoribosylformylglycinamidine cyclo-ligase: 127521026, 127521035.
- L-Methionine <=> 4-Methylthio-2-oxobutanoic acid. L-Methionine + H2O + Oxygen <=> 4-Methylthio-2-oxobutanoic acid + Ammonia + Hydrogen peroxide (R00648, EC 1.4.3.2). Catalysed by L-amino-acid oxidase: il4i1.
- Methanethiol <=> Hydrogen sulfide. Methanethiol + Oxygen + H2O <=> Hydrogen sulfide + Formaldehyde + Hydrogen peroxide (R01851, EC 1.8.3.4). Catalysed by methanethiol oxidase: selenbp1 (127497171).
- Thiosulfate <=> Sulfite. Thiosulfate + Cyanide ion <=> Sulfite + Thiocyanate (R01931, EC 2.8.1.1). Catalysed by thiosulfate/3-mercaptopyruvate sulfurtransferase: mpst.
- ADP <=> AMP. ADP + H2O <=> AMP + Orthophosphate (R00122, EC 3.6.1.5). Catalysed by apyrase: 127495847, 127495848, entpd3, entpd8, entpd1.
- AMP <=> Adenosine. ATP + Adenosine <=> ADP + AMP (R00185, EC 2.7.1.20). Catalysed by adenosine kinase: adkb (127523802), adka (127524673).
- Adenosine <=> Adenine. Adenosine + Orthophosphate <=> Adenine + alpha-D-Ribose 1-phosphate (R01561, EC 2.4.2.1). Catalysed by purine-nucleoside phosphorylase: pnp5b, pnp4b, pnp6, pnp5a, pnp4a; purine-nucleoside/S-methyl-5'-thioadenosine phosphorylase / adenosine deaminase: lacc1.
- AMP <=> Adenine. AMP + Diphosphate <=> Adenine + 5-Phospho-alpha-D-ribose 1-diphosphate (R00190, EC 2.4.2.7). Catalysed by adenine phosphoribosyltransferase: aprt (127516466).
- P1,P4-Bis(5'-adenosyl)tetraphosphate <=> ATP. P1,P4-Bis(5'-adenosyl)tetraphosphate + H2O <=> ATP + AMP (R00184, EC 3.6.1.17). Catalysed by bis(5'-nucleosidyl)-tetraphosphatase: nudt2 (127503576).
- ATP <=> AMP. ATP + H2O <=> AMP + Diphosphate (R00087, EC 3.6.1.9). Catalysed by ectonucleotide pyrophosphatase/phosphodiesterase family member 1/3: 127500915, enpp1.
- ATP <=> 3',5'-Cyclic AMP. ATP <=> 3',5'-Cyclic AMP + Diphosphate (R00089, EC 4.6.1.1). Catalysed by adenylate cyclase 1: adcy1b, adcy1a; adenylate cyclase 2: adcy2a, adcy2b; adenylate cyclase 3: adcy3a, 127501758; adenylate cyclase 5: adcy5; adenylate cyclase 6: adcy6b, adcy6a; adenylate cyclase 7: adcy7; adenylate cyclase 8: adcy8, si:ch211-132f19.7, si:dkey-206f10.1; adenylate cyclase 9: adcy9b, adcy9a.
- 3',5'-Cyclic AMP <=> AMP. 3',5'-Cyclic AMP + H2O <=> AMP (R00191, EC 3.1.4.17, 3.1.4.53). Catalysed by cAMP-specific phosphodiesterase 4: pde4ca (127502643), pde4a (127509583), pde4ba (127513987), 127517499, 127520485, pde4cb (127522561), pde4bb (127523209); cGMP-inhibited 3',5'-cyclic phosphodiesterase B: pde3b; dual 3',5'-cyclic-AMP and -GMP phosphodiesterase 11: pde11al, pde11a; calcium/calmodulin-dependent 3',5'-cyclic nucleotide phosphodiesterase: pde1cb, pde1ca, pde1a; cGMP-dependent 3',5'-cyclic phosphodiesterase: pde2a; high affinity cAMP-specific 3',5'-cyclic phosphodiesterase 7: pde7a (127506449); high affinity cAMP-specific and IBMX-insensitive 3',5'-cyclic phosphodiesterase 8: pde8a (127499765), pde8b (127503479); cAMP and cAMP-inhibited cGMP 3',5'-cyclic phosphodiesterase 10: pde10a; cGMP-inhibited 3',5'-cyclic phosphodiesterase A: pde3a.
- dATP <=> dADP. dATP + Pyruvate <=> dADP + Phosphoenolpyruvate (R01138, EC 2.7.1.40). Catalysed by pyruvate kinase: pklr, 127499457, 127499716, pkmb.
- dADP <=> dAMP. ATP + dAMP <=> ADP + dADP (R01547, EC 2.7.4.3). Catalysed by adenylate kinase: ak7b, ak2, ak1, ak5l, ak8, ak4, ak5; adenylate kinase: ak6; adenylate/nucleoside-diphosphate kinase: ak9.
- dAMP <=> Deoxyadenosine. dAMP + H2O <=> Deoxyadenosine + Orthophosphate (R02088, EC 3.1.3.5, 3.1.3.89). Catalysed by 5'-nucleotidase: nt5c1ab, nt5c1aa, nt5c1bb, 127506984, nt5c2l1, nt5c2b, 127523506, nt5c2a, 127525345, 127525522, 127525523; 5'-deoxynucleotidase: hddc2; 5'-nucleotidase: nt5e.
- Deoxyadenosine <=> Deoxyinosine. Deoxyadenosine + H2O <=> Deoxyinosine + Ammonia (R02556, EC 3.5.4.4). Catalysed by adenosine deaminase: ada; adenosine deaminase CECR1: ada2a, ada2b.
- Deoxyadenosine <=> Adenine. Deoxyadenosine + Orthophosphate <=> Adenine + 2-Deoxy-D-ribose 1-phosphate (R02557, EC 2.4.2.1). Catalysed by purine-nucleoside phosphorylase: pnp5b, pnp4b, pnp6, pnp5a, pnp4a.
- dAMP <=> Deoxyadenosine. ATP + Deoxyadenosine <=> ADP + dAMP (R02089, EC 2.7.1.76). Catalysed by deoxycitidine/deoxyadenosine/deoxyguanosine kinase: dck, zgc:110540.
- Sulfite <=> Sulfate. Sulfite + Oxygen + H2O <=> Sulfate + Hydrogen peroxide (R00533, EC 1.8.3.1). Catalysed by sulfite oxidase: suox (127522678).
- Hydrogen sulfide <=> S-Sulfanylglutathione. Hydrogen sulfide + Glutathione + Quinone <=> S-Sulfanylglutathione + Hydroquinone (R11929, EC 1.8.5.8). Catalysed by eukaryotic sulfide quinone oxidoreductase: sqor (127507597).
- S-Sulfanylglutathione <=> Sulfite. S-Sulfanylglutathione + Oxygen + H2O <=> Glutathione + Sulfite (R08678, EC 1.13.11.18). Catalysed by sulfur dioxygenase: ethe1 (127497694).
- Cob(I)yrinate a,c diamide <=> Adenosyl cobyrinate a,c diamide. Cob(I)yrinate a,c diamide + ATP <=> Adenosyl cobyrinate a,c diamide + Triphosphate (R05220, EC 2.5.1.17). Catalysed by cob(I)alamin adenosyltransferase: mmab.
- 1-(5'-Phosphoribosyl)-5-amino-4-imidazolecarboxamide <=> 5-Amino-4-imidazolecarboxyamide. 1-(5'-Phosphoribosyl)-5-amino-4-imidazolecarboxamide + Diphosphate <=> 5-Amino-4-imidazolecarboxyamide + 5-Phospho-alpha-D-ribose 1-diphosphate (R04378, EC 2.4.2.7). Catalysed by adenine phosphoribosyltransferase: aprt.
- Hypoxanthine <=> Deoxyinosine. Deoxyinosine + Orthophosphate <=> Hypoxanthine + 2-Deoxy-D-ribose 1-phosphate (R02748, EC 2.4.2.1). Catalysed by purine-nucleoside phosphorylase: pnp5b, pnp4b, pnp6, pnp5a, pnp4a.
- IMP <=> Hypoxanthine. IMP + Diphosphate <=> Hypoxanthine + 5-Phospho-alpha-D-ribose 1-diphosphate (R01132, EC 2.4.2.8). Catalysed by hypoxanthine phosphoribosyltransferase: hprt1l, hprt1.
- IMP <=> GMP. IMP + Ammonia + NADP+ <=> GMP + NADPH + H+ (R01134, EC 1.7.1.7). Catalysed by GMP reductase: gmpr (127500588), gmpr2 (127515541).
- Dimethylallyl diphosphate <=> tRNA containing 6-isopentenyladenosine. Dimethylallyl diphosphate + tRNA adenine <=> Diphosphate + tRNA containing 6-isopentenyladenosine (R01122, EC 2.5.1.75). Catalysed by tRNA dimethylallyltransferase: trit1 (127500440).
- 3-Methyl-2-oxobutanoic acid <=> [Dihydrolipoyllysine-residue (2-methylpropanoyl)transferase] S-(2-methylpropanoyl)dihydrolipoyllysine. 3-Methyl-2-oxobutanoic acid + Enzyme N6-(lipoyl)lysine <=> [Dihydrolipoyllysine-residue (2-methylpropanoyl)transferase] S-(2-methylpropanoyl)dihydrolipoyllysine + CO2 (R01701, EC 1.2.4.4). Catalysed by 2-oxoisovalerate dehydrogenase E1 component subunit alpha: bckdha; 2-oxoisovalerate dehydrogenase E1 component subunit beta: bckdhb.
- 2-Oxobutanoate <=> 2-(alpha-Hydroxypropyl)thiamine diphosphate. 2-Oxobutanoate + Thiamin diphosphate <=> 2-(alpha-Hydroxypropyl)thiamine diphosphate + CO2 (R10996, EC 1.2.4.4). Catalysed by 2-oxoisovalerate dehydrogenase E1 component subunit alpha: bckdha; 2-oxoisovalerate dehydrogenase E1 component subunit beta: bckdhb.
- 2-(alpha-Hydroxypropyl)thiamine diphosphate <=> Enzyme N6-(S-propyldihydrolipoyl)lysine. 2-(alpha-Hydroxypropyl)thiamine diphosphate + Enzyme N6-(lipoyl)lysine <=> Enzyme N6-(S-propyldihydrolipoyl)lysine + Thiamin diphosphate (R10997, EC 1.2.4.4). Catalysed by 2-oxoisovalerate dehydrogenase E1 component subunit alpha: bckdha; 2-oxoisovalerate dehydrogenase E1 component subunit beta: bckdhb.
- (S)-3-Methyl-2-oxopentanoic acid <=> [Dihydrolipoyllysine-residue (2-methylpropanoyl)transferase] S-(2-methylbutanoyl)dihydrolipoyllysine. (S)-3-Methyl-2-oxopentanoic acid + Enzyme N6-(lipoyl)lysine <=> [Dihydrolipoyllysine-residue (2-methylpropanoyl)transferase] S-(2-methylbutanoyl)dihydrolipoyllysine + CO2 (R04225, EC 1.2.4.4). Catalysed by 2-oxoisovalerate dehydrogenase E1 component subunit alpha: bckdha; 2-oxoisovalerate dehydrogenase E1 component subunit beta: bckdhb.
- (S)-2-Methylbutanoyl-CoA <=> [Dihydrolipoyllysine-residue (2-methylpropanoyl)transferase] S-(2-methylbutanoyl)dihydrolipoyllysine. (S)-2-Methylbutanoyl-CoA + Enzyme N6-(dihydrolipoyl)lysine <=> CoA + [Dihydrolipoyllysine-residue (2-methylpropanoyl)transferase] S-(2-methylbutanoyl)dihydrolipoyllysine (R03174, EC 2.3.1.168). Catalysed by 2-oxoisovalerate dehydrogenase E2 component (dihydrolipoyl transacylase): dbt.
- D-Fructose <=> D-Fructose 6-phosphate. ATP + D-Fructose <=> ADP + D-Fructose 6-phosphate (R00760, EC 2.7.1.1). Catalysed by hexokinase: hk2, hkdc1, hk1.
- D-Fructose <=> D-Fructose 1-phosphate. ATP + D-Fructose <=> ADP + D-Fructose 1-phosphate (R00866, EC 2.7.1.3). Catalysed by ketohexokinase: khk (127498417).
- D-Fructose 1-phosphate <=> Glycerone phosphate. D-Fructose 1-phosphate <=> Glycerone phosphate + D-Glyceraldehyde (R02568, EC 4.1.2.13). Catalysed by fructose-bisphosphate aldolase, class I: aldob, aldoca, aldocb, aldoaa, aldoab.
- alpha-D-Glucose <=> beta-D-Glucose (R01602, EC 5.1.3.3). Catalysed by aldose 1-epimerase: galm.
- beta-D-Glucose <=> beta-D-Glucose 6-phosphate. ATP + beta-D-Glucose <=> ADP + beta-D-Glucose 6-phosphate (R01600, EC 2.7.1.1, 2.7.1.2). Catalysed by hexokinase: hk2, hkdc1, hk1; glucokinase: gck.
- beta-D-Glucose <=> beta-D-Glucose 6-phosphate. beta-D-Glucose + ADP <=> beta-D-Glucose 6-phosphate + AMP (R09086, EC 2.7.1.147). Catalysed by ADP-dependent glucokinase: adpgk2, adpgk.
- alpha-D-Glucose <=> Dextrin. Dextrin + H2O <=> D-Glucose + Dextrin (R01791, EC 3.2.1.3). Catalysed by maltase-glucoamylase: 127499478.
- alpha-D-Glucose 6-phosphate <=> alpha-D-Glucose. alpha-D-Glucose 6-phosphate + H2O <=> alpha-D-Glucose + Orthophosphate (R01788, EC 3.1.3.9). Catalysed by glucose-6-phosphatase: g6pc1b (127508450), g6pc3 (127523368), g6pc1a.2 (127523689), g6pc1a.1 (127523691).
- (Man)1 (Ser/Thr)1 <=> (GlcNAc)1 (Man)1 (Ser/Thr)1. UDP-N-acetyl-D-glucosamine + G13027 <=> UDP + G13026 (R07619, EC 2.4.1.-). Catalysed by beta-1,2-N-acetylglucosaminyltransferase: pomgnt1 (127514599).
- (GlcNAc)1 (Man)1 (Ser/Thr)1 <=> (GlcNAc)2 (Man)1 (Ser/Thr)1. UDP-N-acetyl-D-glucosamine + G13026 <=> UDP + G13028 (R07621, EC 2.4.1.-). Catalysed by mannosyl alpha-1,6-glycoprotein beta-1,6-N-acetyl-glucosaminyltransferase, isozyme B: mgat5b.
- CTP <=> CMP. CTP + H2O <=> CMP + Diphosphate (R00515, EC 3.6.1.9, 3.6.1.-). Catalysed by ectonucleotide pyrophosphatase/phosphodiesterase family member 1/3: 127500915, enpp1; putative bifunctional nucleoside triphosphate pyrophosphatase / methyltransferase: asmtl (127519429).
